8-amino-7-oxononanoate biosynthesis I in an organism or community that the file does not name
Subsystem of MGYG000317366.gff (ParkinsonLab/ChickenGIT_modeling), a genome-scale metabolic model of an organism or community that the file does not name. It holds 45 reactions and 5 genes.

1. Dodecanoyl-[acyl-carrier protein]:malonyl-CoA C-acyltransferase(decarboxylating, oxoacyl- and enoyl-reducing), EC 2.3.1.85, 2.3.1.86
   H+ + NADH + (2E)-Dodecenoyl-[acp] → NAD + Dodecanoyl-ACP  (cytosol)
   Genes: MGYG000317366_28_10583_11518 or MGYG000317366_28_11744_12394 or MGYG000317366_28_18469_19221

2. dodecanoyl-[acyl-carrier-protein]:malonyl-[acyl-carrier-protein] C-acyltransferase (decarboxylating), EC 2.3.1.179, 2.3.1.41
   H+ + Dodecanoyl-ACP + Malonyl-acyl-carrierprotein- → CO2 + 3-oxotetradecanoyl-acp + ACP  (cytosol)
   Genes: MGYG000317366_28_10583_11518 or MGYG000317366_28_11744_12394 or MGYG000317366_28_12685_13908 or MGYG000317366_28_9512_10429

3. (3R)-3-Hydroxybutanoyl-[acyl-carrier-protein] hydro-lyase, EC 4.2.1.59, 4.2.1.58, 4.2.1.60, 4.2.1.61
   (R)-3-Hydroxybutanoyl-[acyl-carrier protein] → H2O + But-2-enoyl-[acyl-carrier protein]  (cytosol)

4. Butyryl-[acyl-carrier protein]:malonyl-CoA C-acyltransferase(decarboxylating, oxoacyl- and enoyl-reducing), EC 2.3.1.85, 2.3.1.86
   H+ + NADH + But-2-enoyl-[acyl-carrier protein] → NAD + Butyryl-ACP  (cytosol)
   Genes: MGYG000317366_28_10583_11518 or MGYG000317366_28_11744_12394 or MGYG000317366_28_18469_19221

5. butyryl-[acyl-carrier protein]:malonyl-[acyl-carrier-protein] C-acyltransferase (decarboxylating), EC 2.3.1.179, 2.3.1.41
   H+ + Butyryl-ACP + Malonyl-acyl-carrierprotein- → CO2 + 3-Oxohexanoyl-[acp] + ACP  (cytosol)
   Genes: MGYG000317366_28_10583_11518 or MGYG000317366_28_11744_12394 or MGYG000317366_28_12685_13908 or MGYG000317366_28_9512_10429

6. 3-hydroxyacyl-[acyl-carrier-protein] dehydratase (n-C4:0), EC 4.2.1.59, 4.2.1.58, 4.2.1.60, 4.2.1.61
   (R)-3-Hydroxyacyl-[acyl-carrier protein] ⇌ H2O + But-2-enoyl-[acyl-carrier protein]  (cytosol)

7. (3R)-3-Hydroxybutanoyl-[acyl-carrier-protein] hydro-lyase, EC 2.3.1.85, 2.3.1.86
   D-3-Hydroxyhexanoyl-[acp] ⇌ H2O + (2E)-Hexenoyl-[acp]  (cytosol)
   Genes: MGYG000317366_28_10583_11518 or MGYG000317366_28_11744_12394

8. Hexanoyl-[acyl-carrier protein]:malonyl-CoA C-acyltransferase(decarboxylating, oxoacyl- and enoyl-reducing), EC 2.3.1.85, 2.3.1.86
   H+ + NADH + (2E)-Hexenoyl-[acp] → NAD + Hexanoyl-ACP  (cytosol)
   Genes: MGYG000317366_28_10583_11518 or MGYG000317366_28_11744_12394 or MGYG000317366_28_18469_19221

9. hexanoyl-[acyl-carrier protein]:malonyl-[acyl-carrier-protein] C-acyltransferase (decarboxylating), EC 2.3.1.179, 2.3.1.41
   H+ + Hexanoyl-ACP + Malonyl-acyl-carrierprotein- → CO2 + 3-oxooctanoyl-acp + ACP  (cytosol)
   Genes: MGYG000317366_28_10583_11518 or MGYG000317366_28_11744_12394 or MGYG000317366_28_12685_13908 or MGYG000317366_28_9512_10429

10. (3R)-3-Hydroxypalmitoyl-[acyl-carrier-protein] hydro-lyase, EC 2.3.1.85, 2.3.1.86
   R-3-hydroxypalmitoyl-acyl-carrierprotein- ⇌ H2O + (2E)-Hexadecenoyl-[acp]  (cytosol)
   Genes: MGYG000317366_28_10583_11518 or MGYG000317366_28_11744_12394

11. Hexadecanoyl-[acyl-carrier protein]:malonyl-CoA C-acyltransferase(decarboxylating, oxoacyl- and enoyl-reducing), EC 2.3.1.85, 2.3.1.86
   H+ + NADH + (2E)-Hexadecenoyl-[acp] → NAD + hexadecanoyl-acp  (cytosol)
   Genes: MGYG000317366_28_10583_11518 or MGYG000317366_28_11744_12394 or MGYG000317366_28_18469_19221

12. trans hexadecenoyl-[acp] reductase, EC 1.3.1.9
   H+ + NADH + (2E)-Hexadecenoyl-[acp] → NAD + Palmitoyl-ACP  (cytosol)
   Genes: MGYG000317366_28_18469_19221

13. 3-oxoacyl-[acyl-carrier-protein] synthase (n-C18:0), EC 2.3.1.179, 2.3.1.41
   H+ + Malonyl-acyl-carrierprotein- + Palmitoyl-ACP → CO2 + ACP + 3-Oxooctadecanoyl-[acyl-carrier protein]  (cytosol)
   Genes: MGYG000317366_28_12685_13908

14. (3R)-3-Hydroxybutanoyl-[acyl-carrier-protein] hydro-lyase, EC 2.3.1.85, 2.3.1.86
   (R)-3-Hydroxydecanoyl-[acyl-carrier protein] ⇌ H2O + (2E)-Decenoyl-[acp]  (cytosol)
   Genes: MGYG000317366_28_10583_11518 or MGYG000317366_28_11744_12394

15. Decanoyl-[acyl-carrier protein]:malonyl-CoA C-acyltransferase(decarboxylating, oxoacyl- and enoyl-reducing), EC 2.3.1.85, 2.3.1.86
   H+ + NADH + (2E)-Decenoyl-[acp] → NAD + Decanoyl-ACP  (cytosol)
   Genes: MGYG000317366_28_10583_11518 or MGYG000317366_28_11744_12394 or MGYG000317366_28_18469_19221

16. Decanoyl-[acyl-carrier protein]:malonyl-[acyl-carrier-protein] C-acyltransferase (decarboxylating), EC 2.3.1.179, 2.3.1.41
   H+ + Decanoyl-ACP + Malonyl-acyl-carrierprotein- → CO2 + 3-oxododecanoyl-acp + ACP  (cytosol)
   Genes: MGYG000317366_28_10583_11518 or MGYG000317366_28_11744_12394 or MGYG000317366_28_12685_13908 or MGYG000317366_28_9512_10429

17. (3R)-3-Hydroxybutanoyl-[acyl-carrier-protein] hydro-lyase, EC 2.3.1.85, 2.3.1.86
   (R)-3-Hydroxyoctanoyl-[acyl-carrier protein] → H2O + (2E)-Octenoyl-[acp]  (cytosol)
   Genes: MGYG000317366_28_10583_11518 or MGYG000317366_28_11744_12394

18. Octanoyl-[acyl-carrier protein]:malonyl-CoA C-acyltransferase(decarboxylating, oxoacyl- and enoyl-reducing), EC 2.3.1.85, 2.3.1.86
   H+ + NADH + (2E)-Octenoyl-[acp] → NAD + Octanoyl-ACP  (cytosol)
   Genes: MGYG000317366_28_10583_11518 or MGYG000317366_28_11744_12394 or MGYG000317366_28_18469_19221

19. Octanoyl-[acyl-carrier protein]:malonyl-[acyl-carrier-protein] C-acyltransferase (decarboxylating), EC 2.3.1.179, 2.3.1.41
   H+ + Octanoyl-ACP + Malonyl-acyl-carrierprotein- → CO2 + 3-oxodecanoyl-acp + ACP  (cytosol)
   Genes: MGYG000317366_28_10583_11518 or MGYG000317366_28_11744_12394 or MGYG000317366_28_12685_13908 or MGYG000317366_28_9512_10429

20. (3R)-3-Hydroxypalmitoyl-[acyl-carrier-protein] hydro-lyase, EC 2.3.1.85, 2.3.1.86
   HMA ⇌ H2O + (2E)-Tetradecenoyl-[acp]  (cytosol)
   Genes: MGYG000317366_28_10583_11518 or MGYG000317366_28_11744_12394

21. Tetradecanoyl-[acyl-carrier protein]:malonyl-CoA C-acyltransferase(decarboxylating, oxoacyl- and enoyl-reducing), EC 2.3.1.85, 2.3.1.86
   H+ + NADH + (2E)-Tetradecenoyl-[acp] → NAD + Myristoyl-ACP  (cytosol)
   Genes: MGYG000317366_28_10583_11518 or MGYG000317366_28_11744_12394 or MGYG000317366_28_18469_19221

22. Tetradecanoyl-[acyl-carrier protein]:malonyl-[acyl-carrier-protein] C-acyltransferase (decarboxylating), EC 2.3.1.179, 2.3.1.41
   H+ + Myristoyl-ACP + Malonyl-acyl-carrierprotein- → CO2 + 3-oxohexadecanoyl-acp + ACP  (cytosol)
   Genes: MGYG000317366_28_10583_11518 or MGYG000317366_28_11744_12394 or MGYG000317366_28_12685_13908 or MGYG000317366_28_9512_10429

23. acyl-[acyl-carrier-protein]:NAD+ oxidoreductase, EC 1.3.1.9
   H+ + NADH + trans-2,3-Dehydroacyl-[acyl-carrier protein] → NAD + Acyl-[acyl-carrier protein]  (cytosol)
   Genes: MGYG000317366_28_18469_19221

24. (3R)-3-Hydroxypalmitoyl-[acyl-carrier protein] hydro-lyase, EC 4.2.1.59, 4.2.1.58, 4.2.1.60, 4.2.1.61
   R-3-hydroxypalmitoyl-acyl-carrierprotein- ⇌ H2O + 2-Hexadecenoyl-[acyl-carrier protein]  (cytosol)

25. rxn07579, EC 1.3.1.9
   H+ + NADH + (2E)-Octadecenoyl-[acp] → NAD + Stearoyl-[acyl-carrier protein]  (cytosol)
   Genes: MGYG000317366_28_18469_19221

26. 3-hydroxyacyl-[acyl-carrier-protein] dehydratase (n-C12:1), EC 4.2.1.59, 4.2.1.58, 4.2.1.60, 4.2.1.61
   (R)-3-hydroxy-cis-dodec-5-enoyl-[acyl-carrier protein] → H2O + trans-3-cis-5-dodecenoyl-[acyl-carrier protein]  (cytosol)

27. enoyl-[acyl-carrier-protein] reductase (NADH) (n-C12:1), EC 1.3.1.9
   H+ + NADH + trans-3-cis-5-dodecenoyl-[acyl-carrier protein] ⇌ NAD + cis-dodec-5-enoyl-[acyl-carrier protein]  (cytosol)
   Genes: MGYG000317366_28_18469_19221

28. 3-oxoacyl-[acyl-carrier-protein] synthase (n-C14:1), EC 2.3.1.179, 2.3.1.41
   H+ + Malonyl-acyl-carrierprotein- + cis-dodec-5-enoyl-[acyl-carrier protein] → CO2 + ACP + 3-oxo-cis-myristol-7-eoyl-[acyl-carrier protein]  (cytosol)
   Genes: MGYG000317366_28_12685_13908

29. 3-hydroxyacyl-[acyl-carrier-protein] dehydratase (n-C14:1), EC 4.2.1.59, 4.2.1.58, 4.2.1.60, 4.2.1.61
   (R)-3-hydroxy-cis-myristol-7-eoyl-[acyl-carrier protein] → H2O + trans-3-cis-7-myristoleoyl-[acyl-carrier protein]  (cytosol)

30. enoyl-[acyl-carrier-protein] reductase (NADH) (n-C14:1), EC 1.3.1.9
   H+ + NADH + trans-3-cis-7-myristoleoyl-[acyl-carrier protein] ⇌ NAD + Tetradecenoyl-ACP  (cytosol)
   Genes: MGYG000317366_28_18469_19221

31. 3-oxoacyl-[acyl-carrier-protein] synthase (n-C16:1), EC 2.3.1.179, 2.3.1.41
   H+ + Malonyl-acyl-carrierprotein- + Tetradecenoyl-ACP → CO2 + ACP + 3-oxo-cis-palm-9-eoyl-[acyl-carrier protein]  (cytosol)
   Genes: MGYG000317366_28_12685_13908

32. 3-hydroxyacyl-[acyl-carrier-protein] dehydratase (n-C16:1), EC 4.2.1.59, 4.2.1.58, 4.2.1.60, 4.2.1.61
   (R)-3-hydroxy-cis-palm-9-eoyl-[acyl-carrier protein] → H2O + trans-3-cis-9-palmitoleoyl-[acyl-carrier protein]  (cytosol)

33. enoyl-[acyl-carrier-protein] reductase (NADH) (n-C16:1), EC 1.3.1.9
   H+ + NADH + trans-3-cis-9-palmitoleoyl-[acyl-carrier protein] ⇌ NAD + Hexadecenoyl-ACP  (cytosol)
   Genes: MGYG000317366_28_18469_19221

34. 3-oxoacyl-[acyl-carrier-protein] synthase (n-C18:1), EC 2.3.1.179, 2.3.1.41
   H+ + Malonyl-acyl-carrierprotein- + Hexadecenoyl-ACP → CO2 + ACP + 3-oxo-cis-vacc-11-enoyl-[acyl-carrier protein]  (cytosol)
   Genes: MGYG000317366_28_12685_13908

35. 3-hydroxyacyl-[acyl-carrier-protein] dehydratase (n-C18:0), EC 4.2.1.59, 4.2.1.58, 4.2.1.60, 4.2.1.61
   R-3-Hydroxyoctadecanoyl-acyl-carrierprotein- → H2O + trans-octadec-2-enoyl-[acyl-carrier protein]  (cytosol)

36. 3-hydroxyacyl-[acyl-carrier-protein] dehydratase (n-C18:1), EC 4.2.1.59, 4.2.1.58, 4.2.1.60, 4.2.1.61
   (R)-3-hydroxy-cis-vacc-11-enoyl-[acyl-carrier protein] → H2O + trans-3-cis-11-vacceoyl-[acyl-carrier protein]  (cytosol)

37. enoyl-[acyl-carrier-protein] reductase (NADH) (n-C18:1), EC 1.3.1.9
   H+ + NADH + trans-3-cis-11-vacceoyl-[acyl-carrier protein] ⇌ NAD + Octadecenoyl-ACP  (cytosol)
   Genes: MGYG000317366_28_18469_19221

38. 3-oxoacyl-[acyl-carrier-protein] synthase (n-C12:1), EC 2.3.1.179, 2.3.1.41
   H+ + Malonyl-acyl-carrierprotein- + cis-dec-3-enoyl-[acyl-carrier protein] → CO2 + ACP + 3-oxo-cis-dodec-5-enoyl-[acyl-carrier protein]  (cytosol)
   Genes: MGYG000317366_28_12685_13908

39. b-ketoacyl synthetase (Iso-C14:0), EC 2.3.1.179, 2.3.1.41
   12 H+ + 8 NADPH + 4 Malonyl-acyl-carrierprotein- + Iso-C6:0 ACP → 4 H2O + 8 NADP + 4 CO2 + 4 ACP + Iso-C14:0 ACP  (cytosol)
   Genes: MGYG000317366_28_12685_13908

40. b-ketoacyl synthetase (Iso-C15:0), EC 2.3.1.179, 2.3.1.41
   12 H+ + 8 NADPH + 4 Malonyl-acyl-carrierprotein- + Iso-C7:0 ACP → 4 H2O + 8 NADP + 4 CO2 + 4 ACP + iso-C15:0 ACP  (cytosol)
   Genes: MGYG000317366_28_12685_13908

41. b-ketoacyl synthetase (C15:0), EC 2.3.1.179, 2.3.1.41
   15 H+ + 10 NADPH + 5 Malonyl-acyl-carrierprotein- + Fatty Acid (n-C5:0 ACP) → 5 H2O + 10 NADP + 5 CO2 + 5 ACP + pentadecanoyl-ACP (n-C15:0ACP)  (cytosol)
   Genes: MGYG000317366_28_12685_13908

42. b-ketoacyl synthetase (Iso-C16:0), EC 2.3.1.179, 2.3.1.41
   15 H+ + 10 NADPH + 5 Malonyl-acyl-carrierprotein- + Iso-C6:0 ACP → 5 H2O + 10 NADP + 5 CO2 + 5 ACP + Iso-C16:0 ACP  (cytosol)
   Genes: MGYG000317366_28_12685_13908

43. b-ketoacyl synthetase (C17:0), EC 2.3.1.179, 2.3.1.41
   18 H+ + 12 NADPH + 6 Malonyl-acyl-carrierprotein- + Fatty Acid (n-C5:0 ACP) → 6 H2O + 12 NADP + 6 CO2 + 6 ACP + heptadecanoyl-ACP (n-C17:0ACP)  (cytosol)
   Genes: MGYG000317366_28_12685_13908

44. MALONYL-ACPDECARBOX-RXN, EC 2.3.1.179, 2.3.1.41
   H+ + Malonyl-acyl-carrierprotein- → CO2 + Acetyl-ACP  (cytosol)
   Genes: MGYG000317366_28_12685_13908

45. Acyl-[acyl-carrier-protein]:malonyl-[acyl-carrier-protein] C-acyltransferase (decarboxylating), EC 2.3.1.179, 2.3.1.41
   H+ + Malonyl-acyl-carrierprotein- + Acetyl-ACP → CO2 + Acetoacetyl-ACP + ACP  (cytosol)
   Genes: MGYG000317366_28_10583_11518 or MGYG000317366_28_11744_12394 or MGYG000317366_28_12685_13908 or MGYG000317366_28_9512_10429